AGORA2 Escherichia coli EC4421: Purine synthesis
Organism: Escherichia coli EC4421
13 reactions and 13 genes.

1. adenylsuccinate lyase, EC 4.3.2.2
   N6-(1,2-Dicarboxyethyl)-AMP <=> AMP + Fumarate  (cytosol)
   Genes: (WP_000423729.1 or ECEC4421_RS17540) or (ECEC4421_RS17540 or WP_000423729.1)

2. adenylosuccinate lyase, EC 4.3.2.2
   (S)-2-[5-Amino-1-(5-phospho-D-ribosyl)imidazole-4-carboxamido]succinate <=> 5-Amino-1-(5-Phospho-D-ribosyl)imidazole-4-carboxamide + Fumarate  (cytosol)
   Genes: (WP_000423729.1 or ECEC4421_RS17540) or (ECEC4421_RS17540 or WP_000423729.1)

3. Phosphoribosylaminoimidazolecarboxamide Formyltransferase, EC 2.1.2.3
   10-Formyltetrahydrofolate + 5-Amino-1-(5-Phospho-D-ribosyl)imidazole-4-carboxamide <=> 5-Formamido-1-(5-phospho-D-ribosyl)imidazole-4-carboxamide + 5,6,7,8-Tetrahydrofolate  (cytosol)
   Genes: 1005527.3.4720_12.peg

4. IMP Cyclohydrolase, EC 2.1.2.3, 3.5.4.10
   H2O + IMP <=> 5-Formamido-1-(5-phospho-D-ribosyl)imidazole-4-carboxamide  (cytosol)
   Genes: 1005527.3.4720_12.peg

5. Glutamine Phosphoribosyldiphosphate Amidotransferase, EC 2.4.2.14
   L-glutamine + H2O + 5-Phospho-alpha-D-ribose 1-diphosphate => L-glutamate + Diphosphate + 5-Phospho-beta-D-ribosylamine  (cytosol)
   Genes: 1005527.3.2930.peg

6. phosphoribosylglycinamide synthetase, EC 6.3.4.13
   ATP + Glycine + 5-Phospho-beta-D-ribosylamine => ADP + N1-(5-Phospho-D-ribosyl)glycinamide + H+ + phosphate  (cytosol)
   Genes: 1005527.3.4719.peg

7. phosphoribosylglycinamide formyltransferase, irreversible, EC 2.1.2.2
   10-Formyltetrahydrofolate + N1-(5-Phospho-D-ribosyl)glycinamide => N2-Formyl-N1-(5-phospho-D-ribosyl)glycinamide + H+ + 5,6,7,8-Tetrahydrofolate  (cytosol)
   Genes: 1005527.3.3108_3.peg

8. Phosphoribosylformylglycinamidine Synthase, EC 6.3.5.3
   ATP + N2-Formyl-N1-(5-phospho-D-ribosyl)glycinamide + L-glutamine + H2O => ADP + 2-(Formamido)-N1-(5-phospho-D-ribosyl)acetamidine + L-glutamate + H+ + phosphate  (cytosol)
   Genes: 1005527.3.3175_5_6.peg or 1005527.3.3175_5_6.peg

9. phosphoribosylaminoimidazole synthase, EC 6.3.3.1
   ATP + 2-(Formamido)-N1-(5-phospho-D-ribosyl)acetamidine => ADP + 5-amino-1-(5-phospho-D-ribosyl)imidazole + 2 H+ + phosphate  (cytosol)
   Genes: 1005527.3.3107_8.peg

10. Phosphoribosylaminoimidazole carboxylase, EC 4.1.1.21
   5-amino-1-(5-phospho-D-ribosyl)imidazole + ATP + Bicarbonate => 5-amino-1-(5-phospho-D-ribosyl)imidazole-4-carboxylate + ADP + H+ + phosphate  (cytosol)
   Genes: 1005527.3.560_15.peg

11. phosphoribosylaminoimidazolesuccinocarboxamide synthase, EC 6.3.2.6
   5-amino-1-(5-phospho-D-ribosyl)imidazole-4-carboxylate + L-aspartate + ATP => (S)-2-[5-Amino-1-(5-phospho-D-ribosyl)imidazole-4-carboxamido]succinate + ADP + H+ + phosphate  (cytosol)
   Genes: 1005527.3.3083_10.peg

12. GAR transformylase-T, EC 2.1.2.-
   ATP + Formate + N1-(5-Phospho-D-ribosyl)glycinamide => ADP + N2-Formyl-N1-(5-phospho-D-ribosyl)glycinamide + H+ + phosphate  (cytosol)
   Genes: WP_000173471.1 or ECEC4421_RS13555

13. Insosine Kinase, EC 2.7.1.73
   ATP + Inosine => ADP + H+ + IMP  (cytosol)
   Genes: ECEC4421_RS22310

Genes: WP_000423729.1, ECEC4421_RS17540, 1005527.3.4720_12.peg, 1005527.3.560_15.peg, 1005527.3.3108_3.peg, WP_000173471.1, ECEC4421_RS13555, 1005527.3.2930.peg, ECEC4421_RS22310, 1005527.3.4719.peg, 1005527.3.3107_8.peg, 1005527.3.3083_10.peg, 1005527.3.3175_5_6.peg